One subsystem of JB_bin_11_pep (JianfengLiu1/Biohydrogen_GEMs_iMeta), a genome-scale metabolic model of an organism or community that the file does not name: 9 reactions and 11 genes.
The model file names no subsystems; reactions are grouped by the subsystem or pathway that their identifiers have in BiGG, VMH, KEGG or MetaCyc, so a group may be only a fragment of its pathway.

reaction | equation | compartment | EC | gene rule | PMID
Folate reductase | Folate + Nicotinamide adenine dinucleotide phosphate - reduced + H+ -> 7,8-Dihydrofolate + Nicotinamide adenine dinucleotide phosphate | cytosol | 1.5.1.3 | JB_bin_11_GM002371 | -
Glycolaldehyde dehydrogenase | Glycolaldehyde + H2O + Nicotinamide adenine dinucleotide -> Glycolate + 2 H+ + Nicotinamide adenine dinucleotide - reduced | cytosol | 1.2.1.21 | JB_bin_11_GM000757 | -
Aminomethyltransferase | 5-Formyltetrahydrofolate + H+ -> H2O + 5,10-Methenyltetrahydrofolate | cytosol | 2.1.2.10 | JB_bin_11_GM000613 | -
Methenyltetrahydrofolate cyclohydrolase | H2O + 5,10-Methenyltetrahydrofolate <-> 10-Formyltetrahydrofolate + H+ | cytosol | 1.5.1.15, 3.5.4.9 | JB_bin_11_GM001048 | -
Formyltetrahydrofolate deformylase | 10-Formyltetrahydrofolate + H2O -> Formate + H+ + 5,6,7,8-Tetrahydrofolate | cytosol | 3.5.1.10 | JB_bin_11_GM000125 | -
Glycine Cleavage System | Glycine + Nicotinamide adenine dinucleotide + 5,6,7,8-Tetrahydrofolate -> CO2 + 5,10-Methylenetetrahydrofolate + Nicotinamide adenine dinucleotide - reduced + Ammonium | cytosol | 1.4.4.2, 1.8.1.4, 2.1.2.10 | (JB_bin_11_GM000294 and JB_bin_11_GM000613) or (JB_bin_11_GM000294 and JB_bin_11_GM001628) or (JB_bin_11_GM001628 and JB_bin_11_GM002671) or (JB_bin_11_GM000294 and JB_bin_11_GM000311 and JB_bin_11_GM000613) | -
Methylenetetrahydrofolate dehydrogenase (NADP) | 5,10-Methylenetetrahydrofolate + Nicotinamide adenine dinucleotide phosphate <-> 5,10-Methenyltetrahydrofolate + Nicotinamide adenine dinucleotide phosphate - reduced | cytosol | 1.5.1.5 | JB_bin_11_GM001048 | -
Tetrahydrofolate aminomethyltransferase | H2O + 5,10-Methenyltetrahydrofolate -> 5-Formyltetrahydrofolate + H+ | cytosol | 2.1.2.10 | JB_bin_11_GM002381 | -
5 10 methylenetetrahydrofolatereductase  NADPH | 2 H+ + 5,10-Methylenetetrahydrofolate + Nicotinamide adenine dinucleotide phosphate - reduced -> 5-Methyltetrahydrofolate + Nicotinamide adenine dinucleotide phosphate | cytosol | 1.5.1.20 | JB_bin_11_GM001052 | -

Genes: JB_bin_11_GM002371, JB_bin_11_GM000613, JB_bin_11_GM000125, JB_bin_11_GM000757, JB_bin_11_GM000294, JB_bin_11_GM001628, JB_bin_11_GM002671, JB_bin_11_GM000311, JB_bin_11_GM001048, JB_bin_11_GM001052, JB_bin_11_GM002381

Subsystem: Folate Metabolism